SRR9221913.asm1 (Gibbons-Lab/2021_microbiome_course_data): Amino acid metabolism: Valine, Leucine and Isoleucine biosynthesis
Organism: an organism or community that the file does not name
3 reactions and 2 genes.
The model file names no subsystems; reactions are grouped by the subsystem or pathway that their identifiers have in BiGG, VMH, KEGG or MetaCyc, so a group may be only a fragment of its pathway.

reaction | equation | compartment | EC | gene rule | PMID
ACLSb: Acetolactate synthase (step 2) | 2-(alpha-Hydroxyethyl)thiamine diphosphate + Pyruvate => (S)-2-Acetolactate + Thiamine diphosphate | cytosol | - | k141_24_16 | -
KARI_1: Ketol-acid reductoisomerase | (S)-2-Aceto-2-hydroxybutanoate => (R)-3-Hydroxy-3-methyl-2-oxopentanoate | cytosol | - | k141_0_87 | -
KARI_23dhmp_1: Ketol-acid reductoisomerase, (R)-2,3-Dihydroxy-3-methylpentanoate forming | (R)-3-Hydroxy-3-methyl-2-oxopentanoate + H+ + NADPH => (R)-2,3-Dihydroxy-3-methylpentanoate + NADP+ | cytosol | - | k141_0_87 | -